Methane metabolism in Streptococcus dysgalactiae subsp. equisimilis (strain GGS_124)
Subsystem of Path2Models BMID000000141671, a genome-scale metabolic model of Streptococcus dysgalactiae subsp. equisimilis (strain GGS_124). It holds 17 reactions and 30 genes.
The model assigns no subsystems; reactions are grouped by the KEGG pathway of their KEGG reaction, so a group may be only a fragment of its pathway. Arrows are two-way because the pipeline did not curate directions.

1. D-fructose-1,6-bisphosphate D-glyceraldehyde-3-phosphate-lyase (glycerone-phosphate-forming) (MNXR2184_i), EC 4.1.2.13
   D-fructofuranose 1,6-bisphosphate(4-) <-> D-glyceraldehyde 3-phosphate + glycerone phosphate  (intracellular)
   Genes: SDEG_0308 or SDEG_0336
   KEGG R01068, R01070

2. ATP:glycerone phosphotransferase (MNXR1537_i), EC 2.7.1.29
   H(+) + ADP + glycerone phosphate <-> ATP + glycerone  (intracellular)
   Genes: SDEG_0554 or SDEG_0556 or SDEG_0557
   KEGG R01011

3. 2-Phospho-D-glycerate 2,3-phosphomutase (MNXR4195_i), EC 5.4.2.1, 5.4.2.4
   3-phospho-D-glycerate <-> 2-phospho-D-glycerate  (intracellular)
   Genes: SDEG_0191 or SDEG_0199 or SDEG_0612 or SDEG_1387 or SDEG_1388 or SDEG_1389 or SDEG_1469 or SDEG_1833
   KEGG R01518

4. 2-phospho-D-glycerate hydro-lyase (phosphoenolpyruvate-forming) (MNXR1898_i), EC 4.2.1.11
   H2O + phosphoenolpyruvate <-> 2-phospho-D-glycerate  (intracellular)
   Genes: SDEG_0704
   KEGG R00658

5. ATP:D-fructose-6-phosphate 1-phosphotransferase (MNXR39694_i), EC 2.7.1.11
   H(+) + D-fructofuranose 1,6-bisphosphate(4-) + ADP <-> ATP + beta-D-fructofuranose 6-phosphate(2-)  (intracellular)
   Genes: SDEG_1095 or SDEG_0660
   KEGG R00756, R04779

6. D-Fructose-1,6-bisphosphate 1-phosphohydrolase (MNXR39683_i), EC 3.1.3.11
   H2O + D-fructofuranose 1,6-bisphosphate(4-) <-> beta-D-fructofuranose 6-phosphate(2-) + phosphate  (intracellular)
   Genes: SDEG_0660 or SDEG_1095
   KEGG R00762, R04780

7. 3-Phosphoserine:2-oxoglutarate aminotransferase (MNXR32268_i), EC 2.6.1.52
   2-oxoglutarate + O-phospho-L-serine <-> 3-phospho-hydroxypyruvate + L-glutamate  (intracellular)
   Genes: SDEG_0456
   KEGG R04173

8. O-phospho-L-serine phosphohydrolase (MNXR4486_i), EC 3.1.3.2, 3.1.3.26, 3.1.3.3, 3.1.3.8
   H2O + O-phospho-L-serine <-> L-serine + phosphate  (intracellular)
   Genes: SDEG_0702
   KEGG R00582

9. 5,10-Methylenetetrahydrofolate:glycine hydroxymethyltransferase (MNXR2619_i), EC 2.1.2.1
   (6R)-5,10-methylenetetrahydrofolate + H2O + glycine <-> L-serine + (6S)-5,6,7,8-tetrahydrofolate  (intracellular)
   Genes: SDEG_0904
   KEGG R00945

10. 5,10-methylenetetrahydromethanopterin:glycine hydroxymethyltransferase (MNXR18595_i), EC 2.1.2.-, 2.1.2.1
   H2O + glycine + 5,10-methylenetetrahydromethanopterin(3-) <-> L-serine + 5,6,7,8-tetrahydromethanopterin(3-)  (intracellular)
   Genes: SDEG_0904
   KEGG R09099

11. L-Serine:glyoxylate aminotransferase (MNXR5465_i), EC 2.6.1.45
   L-serine + glyoxylate <-> glycine + 3-hydroxypyruvate  (intracellular)
   Genes: SDEG_0904
   KEGG R00588

12. acetyl-CoA:phosphate acetyltransferase (MNXR4502_i), EC 2.3.1.8
   CoA + acetyl phosphate(2-) <-> acetyl-CoA(4-) + phosphate  (intracellular)
   Genes: SDEG_0889
   KEGG R00230

13. pyruvate:ferredoxin 2-oxidoreductase (CoA-acetylating) (MNXR56605_i), EC 1.2.7.-, 1.2.7.1
   H(+) + CO(2) + reduced ferredoxin + acetyl-CoA(4-) <-> CoA + oxidized ferredoxin + pyruvate  (intracellular)
   Genes: SDEG_0175 or SDEG_1246 or SDEG_1248 or SDEG_1249 or SDEG_1250 or SDEG_1897
   KEGG R01196

14. ATP:pyruvate,water phosphotransferase (MNXR4414_i), EC 2.7.9.2
   H2O + pyruvate + ATP <-> 2 H(+) + AMP + phosphoenolpyruvate + phosphate  (intracellular)
   Genes: SDEG_1094
   KEGG R00199

15. phosphate:oxaloacetate carboxy-lyase (adding phosphate;phosphoenolpyruvate-forming) (MNXR4381_i), EC 4.1.1.31
   H(+) + oxaloacetate + phosphate <-> CO(2) + H2O + phosphoenolpyruvate  (intracellular)
   Genes: SDEG_0621
   KEGG R00345

16. ATP:acetate phosphotransferase (MNXR390_i), EC 2.7.2.1, 2.7.2.15
   acetyl phosphate(2-) + ADP <-> acetate + ATP  (intracellular)
   Genes: SDEG_0142
   KEGG R00315

17. trimethylamine:electron-transferring flavoprotein oxidoreductase(demethylating) (MNXR59371_i), EC 1.5.8.2
   H2O + Electron-transferring flavoprotein + trimethylamine <-> a reduced electron-transfer flavoprotein + formaldehyde + dimethylaminium  (intracellular)
   Genes: SDEG_1038
   KEGG R02511

Genes: SDEG_0308, SDEG_0336, SDEG_0704, SDEG_0191, SDEG_0199, SDEG_0612, SDEG_1387, SDEG_1388, SDEG_1389, SDEG_1469, SDEG_1833, SDEG_1095, SDEG_0660, SDEG_0456, SDEG_0702, SDEG_0904, SDEG_0889, SDEG_0142, SDEG_0554, SDEG_0556, SDEG_0557, SDEG_0621, SDEG_1038, SDEG_0175, SDEG_1246, SDEG_1248, SDEG_1249, SDEG_1250, SDEG_1897, SDEG_1094